S84_minglc_871_04-11-2021 (andreas-wagner-uzh/community-assembly-2022): Vitamin B6 metabolism
Organism: an organism or community that the file does not name
3 reactions.
The model file names no subsystems; reactions are grouped by the subsystem or pathway that their identifiers have in BiGG, VMH, KEGG or MetaCyc, so a group may be only a fragment of its pathway.

1. Pyridoxamine:pyruvate aminotransferase
   Pyruvate + pydam <=> L-Alanine + pydx  (cytosol)

2. Pyridoxine:oxygen oxidoreductase (deaminating)
   O2 + pydxn <=> H2O2 + pydx  (cytosol)

3. pyridoxamine:2-oxoglutarate aminotransferase
   2-Oxoglutarate + pydam <=> glu-D + pydx  (cytosol)